One subsystem of AGORA 1.03 Eubacterium brachy ATCC 33089, a genome-scale metabolic model of Eubacterium brachy ATCC 33089: 12 reactions and 10 genes.

- Citrate ⇌ Isocitrate in the cytosol. Aconitase (EC 4.2.1.3), encoded by unknown gene and g.209880.CDS.834 and unknown genes.
- cis-Aconitate + H2O ⇌ Isocitrate in the cytosol. aconitase (half-reaction B, Isocitrate hydro-lyase) (EC 4.2.1.3), encoded by g.209880.CDS.834 and unknown gene.
- Citrate ⇌ cis-Aconitate + H2O in the cytosol. aconitase (half-reaction A, Citrate hydro-lyase) (EC 4.2.1.3), encoded by g.209880.CDS.834 and unknown gene.
- Citrate + CoA + H+ ⇌ Acetyl-CoA + H2O + Oxaloacetate in the cytosol. Oxaloacetate synthase, reversible, encoded by g.209880.CDS.1220.
- ITP(3-) + Oxaloacetate → CO2 + IDP(3-) + Phosphoenolpyruvate in the cytosol. ITP oxaloacetate carboxy lyase adding ITP phosphoenolpyruvate forming, irreversible, encoded by g.209880.CDS.1181.
- CO2 + Reduced ferredoxin + Succinyl-CoA ⇌ 2-Oxoglutarate + CoA + Oxidized ferredoxin + H+ in the cytosol. 2-oxoglutarate synthase (rev), encoded by g.209880.CDS.1093 or g.209880.CDS.1142 or g.209880.CDS.1232 or g.209880.CDS.1359.
- ATP + Bicarbonate + pyruvate → ADP + H+ + Oxaloacetate + phosphate in the cytosol. pyruvate carboxylase (EC 6.4.1.1), encoded by g.209880.CDS.839.
- Fumarate + Menaquinol 8 → Menaquinone 8 + Succinate in the cytosol. fumarate reductase, encoded by unknown genes and (g.209880.CDS.1198 or g.209880.CDS.1410) and unknown gene.
- FAD + Succinate ⇌ FADH2 + Fumarate in the cytosol. succinate dehydrogenase (EC 1.3.5.1), encoded by g.209880.CDS.1198 or g.209880.CDS.1410.
- 2-Demethylmenaquinol 8 + Fumarate → 2-Demethylmenaquinone 8 + Succinate in the cytosol. fumarate reductase (EC 1.3.99.1), encoded by unknown gene and (g.209880.CDS.1198 or g.209880.CDS.1410) and unknown genes.
- Ubiquinone-8 + Succinate → Fumarate + Ubiquinol-8 in the cytosol. succinate dehydrogenase (irreversible), encoded by unknown genes and (g.209880.CDS.1198 or g.209880.CDS.1410) and unknown gene.
- Fumarate + Ubiquinol-8 → Ubiquinone-8 + Succinate in the cytosol. fumarate reductase, no gene assigned.

Subsystem: Citric acid cycle